One subsystem of Model Exported from COBRA Toolbox (emilpaulitz/PCM), a genome-scale metabolic model of an organism or community that the file does not name: 6 reactions and 1 gene.

- H2O, water + L-Arginine + 0.00931979 prot_Q9ZPF5 -> L-Ornithine + Urea in the chloroplast. L-arginine amidinohydrolase (EC 3.5.3.1), encoded by At4g08870. Imported from aragem model, gpr from Uniprot
- L-Ornithine + Urea + 0.00931979 prot_Q9ZPF5 -> H2O, water + L-Arginine in the chloroplast. L-arginine amidinohydrolase (reversible) (EC 3.5.3.1), encoded by At4g08870. Imported from aragem model, gpr from Uniprot
- H2O, water + H+, proton + (S)-1-pyrroline-5-carboxylate -> L-glutamic in the chloroplast. (spontaneous) (reversible), no gene assigned.
- Glutamate + L-glutamic + 0.447034 prot_standard -> alpha-Ketoglutarate, 2-Oxoglutarate + L-Ornithine + H+, proton in the chloroplast. L-ornithine:2-oxo-acid aminotransferase (reversible) (EC 2.6.1.13), no gene assigned. Evidence and GPR from Uniprot or BRENDA
- alpha-Ketoglutarate, 2-Oxoglutarate + L-Ornithine + H+, proton + 0.447034 prot_standard -> Glutamate + L-glutamic in the chloroplast. L-ornithine:2-oxo-acid aminotransferase (EC 2.6.1.13), no gene assigned. Evidence and GPR from Uniprot or BRENDA
- L-glutamic -> H2O, water + H+, proton + (S)-1-pyrroline-5-carboxylate in the chloroplast. (spontaneous), no gene assigned.

Subsystem: MetaCyc:L-arginine degradation VI (arginase 2 pathway)